Andres (Talon-Jost/SynCom): phospholipid remodeling (phosphatidate, yeast)
Organism: an organism or community that the file does not name
17 reactions and 1 gene.

reaction | equation | compartment | EC | gene rule | PMID
rxn06141_c0: Acyl-CoA:2-acyl-sn-glycerol-3-phosphate O-acyltransferase | Acyl-CoA + 2-Acyl-sn-glycerol 3-phosphate → H+ + CoA + 1,2-diacyl-sn-glycerol 3-phosphate | cytosol | 2.3.1.51 | gnl_DSMZ_unitig_0_quiver_consensus_33030_32299 | -
rxn08083_c0: 1-tetradecanoyl-sn-glycerol 3-phosphate O-acyltransferase (n-C12:0) | H+ + Dodecanoyl-ACP + 1-dodecanoyl-sn-glycerol 3-phosphate → ACP + 1,2-didodecanoyl-sn-glycerol 3-phosphate | cytosol | 2.3.1.51 | gnl_DSMZ_unitig_0_quiver_consensus_33030_32299 | -
rxn08084_c0: 1-tetradecanoyl-sn-glycerol 3-phosphate O-acyltransferase (n-C14:0) | H+ + Myristoyl-ACP + 1-tetradecanoyl-sn-glycerol 3-phosphate ⇌ ACP + 1,2-ditetradecanoyl-sn-glycerol 3-phosphate | cytosol | 2.3.1.51 | gnl_DSMZ_unitig_0_quiver_consensus_33030_32299 | -
rxn08085_c0: 1-tetradec-7-enoyl-sn-glycerol 3-phosphate O-acyltransferase (n-C14:1) | Tetradecenoyl-ACP + 1-tetradec-7-enoyl-sn-glycerol 3-phosphate → ACP + 1,2-ditetradec-7-enoyl-sn-glycerol 3-phosphate | cytosol | 2.3.1.51 | gnl_DSMZ_unitig_0_quiver_consensus_33030_32299 | -
rxn08086_c0: 1-hexadecanoyl-sn-glycerol 3-phosphate O-acyltransferase (n-C16:0) | Palmitoyl-ACP + 1-hexadecanoyl-sn-glycerol 3-phosphate → ACP + 1,2-dihexadecanoyl-sn-glycerol 3-phosphate | cytosol | 2.3.1.51 | gnl_DSMZ_unitig_0_quiver_consensus_33030_32299 | -
rxn08087_c0: 1-hexadec-7-enoyl-sn-glycerol 3-phosphate O-acyltransferase (n-C16:1) | Hexadecenoyl-ACP + 1-hexadec-9-enoyl-sn-glycerol 3-phosphate → ACP + 1,2-dihexadec-9-enoyl-sn-glycerol 3-phosphate | cytosol | 2.3.1.51 | gnl_DSMZ_unitig_0_quiver_consensus_33030_32299 | -
rxn08088_c0: 1-octadecanoyl-sn-glycerol 3-phosphate O-acyltransferase (n-C18:0) | H+ + Octadecanoyl-ACP + 1-octadecanoyl-sn-glycerol 3-phosphate → ACP + 1,2-dioctadecanoyl-sn-glycerol 3-phosphate | cytosol | 2.3.1.51 | gnl_DSMZ_unitig_0_quiver_consensus_33030_32299 | -
rxn08089_c0: 1-octadec-7-enoyl-sn-glycerol 3-phosphate O-acyltransferase (n-C18:1) | Octadecenoyl-ACP + 1-octadec-11-enoyl-sn-glycerol 3-phosphate → ACP + 1,2-dioctadec-11-enoyl-sn-glycerol 3-phosphate | cytosol | 2.3.1.51 | gnl_DSMZ_unitig_0_quiver_consensus_33030_32299 | -
rxn10211_c0: palmitoyl-1-acylglycerol-3-phosphate O-acyltransferase | Palmitoyl-CoA + 1-hexadecanoyl-sn-glycerol 3-phosphate → CoA + 1,2-dihexadecanoyl-sn-glycerol 3-phosphate | cytosol | 2.3.1.51 | gnl_DSMZ_unitig_0_quiver_consensus_33030_32299 | -
rxn10212_c0: myristoyl-1-acylglycerol-3-phosphate O-acyltransferase | H+ + Myristoyl-CoA + 1-tetradecanoyl-sn-glycerol 3-phosphate → CoA + 1,2-ditetradecanoyl-sn-glycerol 3-phosphate | cytosol | 2.3.1.51 | gnl_DSMZ_unitig_0_quiver_consensus_33030_32299 | -
rxn10213_c0: stearoyl-1-acylglycerol-3-phosphate O-acyltransferase | H+ + strcoa + 1-octadecanoyl-sn-glycerol 3-phosphate → CoA + 1,2-dioctadecanoyl-sn-glycerol 3-phosphate | cytosol | 2.3.1.51 | gnl_DSMZ_unitig_0_quiver_consensus_33030_32299 | -
rxn10214_c0: isoheptadecanoyl-1-acylglycerol-3-phosphate O-acyltransferase | fa11coa + 1-isoheptadecanoyl-sn-glycerol 3-phosphate → H+ + CoA + 1,2-diisoheptadecanoyl-sn-glycerol 3-phosphate | cytosol | 2.3.1.51 | gnl_DSMZ_unitig_0_quiver_consensus_33030_32299 | -
rxn10215_c0: anteisoheptadecanoyl-1-acylglycerol-3-phosphate O-acyltransferase | fa12coa + 1-anteisoheptadecanoyl-sn-glycerol 3-phosphate → H+ + CoA + 1,2-dianteisoheptadecanoyl-sn-glycerol 3-phosphate | cytosol | 2.3.1.51 | gnl_DSMZ_unitig_0_quiver_consensus_33030_32299 | -
rxn10216_c0: isotetradecanoyl-1-acylglycerol-3-phosphate O-acyltransferase | fa1coa + 1-isotetradecanoyl-sn-glycerol 3-phosphate → H+ + CoA + 1,2-diisotetradecanoyl-sn-glycerol 3-phosphate | cytosol | 2.3.1.51 | gnl_DSMZ_unitig_0_quiver_consensus_33030_32299 | -
rxn10217_c0: isopentadecanoyl-1-acylglycerol-3-phosphate O-acyltransferase | fa3coa + 1-isopentadecanoyl-sn-glycerol 3-phosphate → H+ + CoA + 1,2-diisopentadecanoyl-sn-glycerol 3-phosphate | cytosol | 2.3.1.51 | gnl_DSMZ_unitig_0_quiver_consensus_33030_32299 | -
rxn10218_c0: anteisopentadecanoyl-1-acylglycerol-3-phosphate O-acyltransferase | fa4coa + 1-anteisopentadecanoyl-sn-glycerol 3-phosphate → H+ + CoA + 1,2-dianteisopentadecanoyl-sn-glycerol 3-phosphate | cytosol | 2.3.1.51 | gnl_DSMZ_unitig_0_quiver_consensus_33030_32299 | -
rxn10219_c0: isohexadecanoyl-1-acylglycerol-3-phosphate O-acyltransferase | fa6coa + 1-isohexadecanoyl-sn-glycerol 3-phosphate → H+ + CoA + 1,2-diisohexadecanoyl-sn-glycerol 3-phosphate | cytosol | 2.3.1.51 | gnl_DSMZ_unitig_0_quiver_consensus_33030_32299 | -